2702.177 (emmamglass/bacterialvaginosis_interactions): Folate biosynthesis
Organism: Gardnerella vaginalis
5 reactions and 3 genes.
The model file names no subsystems; reactions are grouped by the subsystem or pathway that their identifiers have in BiGG, VMH, KEGG or MetaCyc, so a group may be only a fragment of its pathway.
The model names genes by KEGG entries, such as gvg:HMPREF0421_20443. These are probably homologs, not this organism's own genes.

- Dihydroneopterin ⇌ Glycolaldehyde + 6-hydroxymethyl dihydropterin in the cytosol. Dihydroneopterin Aldolase (EC 4.1.2.25), encoded by gvg:HMPREF0421_20443.
- 6-hydroxymethyl dihydropterin + ATP ⇌ 2-Amino-4-hydroxy-6-hydroxymethyl-7-8-dihydropteridinediphosphate + AMP + 2 H+ in the cytosol. 2-amino-4-hydroxy-6-hydroxymethyldihydropteridine diphosphokinase (EC 2.7.6.3), encoded by gvg:HMPREF0421_20443.
- L-Glutamine + Chorismate ⇌ ADC + L-Glutamate in the cytosol. Aminodeoxychorismate Synthase (EC 2.6.1.85), encoded by rha:RHA1_ro06665.
- Dihydropteroate + ATP + L-Glutamate → ADP + Phosphate + H+ + Dihydrofolate in the cytosol. 7,8-dihydrofolate synthetase (EC 6.3.2.12, 6.3.2.17), encoded by gva:HMPREF0424_0464.
- ADC → Pyruvate + H+ + ABEE in the cytosol. Aminodeoxychorismate Lyase (EC 4.1.3.38), no gene assigned.